F3R11 (sirno/niche_expansion_data): Fatty acid activation
Organism: an organism or community that the file does not name
3 reactions and 6 genes.
The model file names no subsystems; reactions are grouped by the subsystem or pathway that their identifiers have in BiGG, VMH, KEGG or MetaCyc, so a group may be only a fragment of its pathway.

1. Fatty acid  CoA ligase  hexadecanoate, EC 6.2.1.3
   ATP + CoA + Hexadecanoate (n-C16:0) → AMP + Palmitoyl-CoA (n-C16:0CoA) + Diphosphate  (cytosol)
   Genes: SEED_fig_6666666_289137_peg_1117 or SEED_fig_6666666_289137_peg_1486 or SEED_fig_6666666_289137_peg_2350 or SEED_fig_6666666_289137_peg_2479 or SEED_fig_6666666_289137_peg_2517 or SEED_fig_6666666_289137_peg_586

2. Fatty acid  CoA ligase  hexadecenoate
   ATP + CoA + Hexadecenoate (n-C16:1) → AMP + Hexadecenoyl-CoA (n-C16:1CoA) + Diphosphate  (cytosol)
   Genes: SEED_fig_6666666_289137_peg_2350 or SEED_fig_6666666_289137_peg_2479 or SEED_fig_6666666_289137_peg_586

3. Fatty acid  CoA ligase  octadecenoate
   ATP + CoA + Octadecenoate (n-C18:1) → AMP + Octadecenoyl-CoA (n-C18:1CoA) + Diphosphate  (cytosol)
   Genes: SEED_fig_6666666_289137_peg_2350 or SEED_fig_6666666_289137_peg_2479 or SEED_fig_6666666_289137_peg_586

Genes: SEED_fig_6666666_289137_peg_1117, SEED_fig_6666666_289137_peg_1486, SEED_fig_6666666_289137_peg_2350, SEED_fig_6666666_289137_peg_2479, SEED_fig_6666666_289137_peg_2517, SEED_fig_6666666_289137_peg_586